One subsystem of filtered-Reactions.tbl (DriesClose/Validation-PaRMMoSaHN), a genome-scale metabolic model of an organism or community that the file does not name: 12 reactions and 6 genes.

1. (S)-malate hydro-lyase (fumarate-forming), EC 4.2.1.2
   L-Malate <=> H2O + Fumarate  (cytosol)
   Genes: BCPNCO_01520 or BCPNCO_08550
   KEGG R01082; MetaNetX MNXR99705

2. citrate hydroxymutase, EC 4.2.1.3, 4.2.1.4
   Citrate <=> Isocitrate  (cytosol)
   Genes: BCPNCO_05140
   KEGG R01324; MetaNetX MNXR95384

3. isocitrate hydro-lyase (cis-aconitate-forming), EC 4.2.1.3, 4.2.1.4
   Isocitrate <=> H2O + cis-Aconitate  (cytosol)
   Genes: BCPNCO_05140
   KEGG R01900; MetaNetX MNXR95387

4. citrate hydro-lyase (cis-aconitate-forming), EC 4.2.1.3, 4.2.1.4
   Citrate <=> H2O + cis-Aconitate  (cytosol)
   Genes: BCPNCO_05140
   KEGG R01325; MetaNetX MNXR95386

5. isocitrate hydro-lyase (cis-aconitate-forming), EC 4.2.1.3, 4.2.1.4
   D-threo-Isocitric acid <=> H2O + cis-Aconitate  (cytosol)
   Genes: BCPNCO_05140

6. isocitrate hydro-lyase (cis-aconitate-forming), EC 4.2.1.3, 4.2.1.4
   D-erythro-Isocitric acid <=> H2O + cis-Aconitate  (cytosol)
   Genes: BCPNCO_05140

7. citrate hydroxymutase, EC 4.2.1.3, 4.2.1.4
   Citrate <=> D-threo-Isocitric acid  (cytosol)
   Genes: BCPNCO_05140

8. citrate hydroxymutase, EC 4.2.1.3, 4.2.1.4
   Citrate <=> D-erythro-Isocitric acid  (cytosol)
   Genes: BCPNCO_05140

9. Pyruvate:carbon-dioxide ligase (ADP-forming), EC 6.4.1.1
   Pyruvate + ATP + H2CO3 => Phosphate + H+ + ADP + Oxaloacetate  (cytosol)
   Genes: BCPNCO_13535
   KEGG R00344; MetaNetX MNXR102391

10. pyruvate ferredoxin oxidoreductase, EC 1.2.7.1, 1.2.7.2
   H+ + CO2 + Acetyl-CoA + 2 Reducedferredoxin <=> Pyruvate + CoA + 2 Oxidizedferredoxin  (cytosol)
   Genes: BCPNCO_11425 or BCPNCO_12770

11. PDH2, EC 1.2.7.1, 1.2.7.2
   2 H+ + Pyruvate + CoA + FMN => CO2 + Acetyl-CoA + FMNH2  (cytosol)
   Genes: BCPNCO_11425 or BCPNCO_12770

12. 2-oxobutanoate:ferredoxin 2-oxidoreductase (CoA-propionylating), EC 1.2.7.1, 1.2.7.2
   CoA + 2-Oxobutyrate + 2 Oxidizedferredoxin => H+ + CO2 + Propionyl-CoA + 2 Reducedferredoxin  (cytosol)
   Genes: BCPNCO_11425 or BCPNCO_12770

Genes: BCPNCO_13535, BCPNCO_01520, BCPNCO_08550, BCPNCO_05140, BCPNCO_11425, BCPNCO_12770

Subsystem: reductive TCA cycle I